546.470 (emmamglass/ProbioticsAndWomensHealth): Toluene degradation
Organism: Citrobacter freundii
4 reactions and 4 genes.
The model file names no subsystems; reactions are grouped by the subsystem or pathway that their identifiers have in BiGG, VMH, KEGG or MetaCyc, so a group may be only a fragment of its pathway.
The model names genes by KEGG entries, such as cpot:FOB25_15170. These are probably homologs, not this organism's own genes.

1. Dienelactone Hydrolase (rxn16084_c), EC 3.1.1.45
   2-Chloro-5-methyl-cis-dienelactone + H2O <-> 2-Chloro-5-methylmaleylacetate + H+  (cytosol)
   Genes: cpot:FOB25_15170 or cyo:CD187_23600

2. Dienelactone Hydrolase (rxn16082_c), EC 3.1.1.45
   3-Chloro-2-methylmaleylacetate + H+ -> 3-Chloro-2-methyldienelactone + H2O  (cytosol)
   Genes: cpot:FOB25_15170 or cyo:CD187_23600

3. R05599 (rxn30972_c), EC 4.2.1.-
   E-Phenylitaconyl-CoA + H2O <-> (Hydroxymethylphenyl)succinyl-CoA  (cytosol)
   Genes: tbh:Tbon_00390

4. toluene, ferredoxin:oxygen oxidoreductase (rxn11959_c), EC 1.14.13.-, 1.14.15.-
   Phenylcarbinol + H2O + Oxidizedferredoxin <-> Toluol + O2 + 2 H+ + Reducedferredoxin  (cytosol)
   Genes: ag:AAA26027